Pathway: Naphthalene degradation - Streptomyces sp. CMC78
KEGG pathway stcm00626
Organism: Streptomyces sp. CMC78 (Prokaryotes > Bacteria > Actinomycetota > Streptomyces)
Genes are placed on KEGG's reference pathway by orthology. The organism may not use every step.
Only part of this genome's gene assignments is listed here.
Class: Metabolism > Xenobiotics biodegradation and metabolism

[Reactions]
* 1-Hydroxymethylnaphthalene => 1-Naphthaldehyde. 1-Hydroxymethylnaphthalene + NAD+ <=> 1-Naphthaldehyde + NADH + H+ (R06917, EC 1.1.1.1). Catalysed by S-(hydroxymethyl)glutathione dehydrogenase / alcohol dehydrogenase: SCMC78_60860.
* (2-Naphthyl)methanol => 2-Naphthaldehyde. (2-Naphthyl)methanol + NAD+ <=> 2-Naphthaldehyde + NADH + H+ (R06927, EC 1.1.1.1). Catalysed by S-(hydroxymethyl)glutathione dehydrogenase / alcohol dehydrogenase: SCMC78_60860.
